Enterobacter-Hormaechei (paromita98/RECONSTRUCTION-OF-GENOME-SCALE-METABOLIC-MODEL): choline biosynthesis I
Organism: Enterobacter hormaechei
3 reactions and 1 gene.

1. S-Adenosyl-L-methionine:ethanolamine-phosphate N-methyltransferase, EC 2.1.1.103
   S-Adenosyl-L-methionine + Phosphoethanolamine ⇌ H+ + S-Adenosyl-homocysteine + N-Methylethanolamine phosphate  (cytosol)
   Genes: NZ_CP035385_1_3608086_3607361

2. S-Adenosyl-L-methionine:phosphodimethylethanolamine N-methyltransferase, EC 2.1.1.103
   H+ + S-Adenosyl-homocysteine + Phosphocholine → S-Adenosyl-L-methionine + Phosphodimethylethanolamine  (cytosol)
   Genes: NZ_CP035385_1_3608086_3607361

3. S-Adenosyl-L-methionine:methylethanolamine phosphate N-methyltransferase, EC 2.1.1.103
   S-Adenosyl-L-methionine + N-Methylethanolamine phosphate → H+ + S-Adenosyl-homocysteine + Phosphodimethylethanolamine  (cytosol)
   Genes: NZ_CP035385_1_3608086_3607361